DBVPG1788 (cdanielmachado/yeast_36_strains): Nucleotide Salvage Pathway
Organism: Saccharomyces cerevisiae S288C
94 reactions and 39 genes.
The model file names no subsystems; reactions are grouped by the subsystem or pathway that their identifiers have in BiGG, VMH, KEGG or MetaCyc, so a group may be only a fragment of its pathway.

- AMP + ATP <-> 2 ADP in the cytosol. Adenylate kinase (EC 2.7.4.3), encoded by ADK1 [YDR226W].
- AMP + GTP <-> ADP + GDP in the cytosol. Adentylate kinase (GTP) (EC 2.7.4.10, 2.7.4.4), encoded by ADK1 [YDR226W].
- AMP + ITP <-> ADP + IDP in the cytosol. Adentylate kinase (ITP), encoded by ADK1 [YDR226W].
- AMP + ITP -> ADP + IDP in the mitochondria. Adentylate kinase  ITP   mitochondrial, encoded by ADK2 [YER170W]. Closed in the default model.
- ATP -> CAMP + Diphosphate in the cytosol. Adenylate cyclase (EC 4.6.1.1), encoded by CYR1 [YJL005W].
- CAMP + H2O -> AMP + H+ in the cytosol. 3',5'-cyclic-nucleotide phosphodiesterase (EC 3.1.4.17, 3.1.4.53), encoded by PDE2 [YOR360C] or PDE1 [YGL248W].
- AMP + H2O -> Adenine + Alpha-D-Ribose 5-phosphate in the cytosol. AMP nucleosidase (EC 3.2.2.4), encoded by YBR284W or AMD1 [YML035C] or YJL070C.
- Adenine + H2O + H+ -> Hypoxanthine + Ammonium in the cytosol. Adenine deaminase (EC 3.5.4.2), encoded by AAH1 [YNL141W].
- Hypoxanthine + 5-Phospho-alpha-D-ribose 1-diphosphate -> IMP + Diphosphate in the cytosol. Hypoxanthine phosphoribosyltransferase (Hypoxanthine) (EC 2.4.2.8), encoded by HPT1 [YDR399W].
- H2O + IMP -> Inosine + Phosphate in the cytosol. 5'-nucleotidase (IMP) (EC 3.1.3.5, 3.1.3.99), encoded by ISN1 [YOR155C].
- ATP + Inosine -> ADP + H+ + IMP in the cytosol. Insosine kinase (EC 2.7.1.73), no gene assigned.
- Inosine + Phosphate <-> Hypoxanthine + Alpha-D-Ribose 1-phosphate in the cytosol. Purine-nucleoside phosphorylase (Inosine) (EC 2.4.2.1, 2.4.2.15), encoded by PNP1 [YLR209C].
- Deoxyinosine + Phosphate <-> 2-Deoxy-D-ribose 1-phosphate + Hypoxanthine in the cytosol. Purine-nucleoside phosphorylase (Deoxyinosine) (EC 2.4.2.1, 2.4.2.4), encoded by PNP1 [YLR209C].
- Deoxyuridine + Phosphate <-> 2-Deoxy-D-ribose 1-phosphate + Uracil in the cytosol. Deoxyuridine phosphorylase (EC 2.4.2.1, 2.4.2.2, 2.4.2.3), encoded by PNP1 [YLR209C].
- Deoxyadenosine + Phosphate <-> 2-Deoxy-D-ribose 1-phosphate + Adenine in the cytosol. Purine-nucleoside phosphorylase (Deoxyadenosine) (EC 2.4.2.1), encoded by PNP1 [YLR209C].
- Deoxyguanosine + Phosphate <-> 2-Deoxy-D-ribose 1-phosphate + Guanine in the cytosol. Purine-nucleoside phosphorylase (Deoxyguanosine) (EC 2.4.2.1, 2.4.2.4), encoded by PNP1 [YLR209C].
- Phosphate + Thymidine <-> 2-Deoxy-D-ribose 1-phosphate + Thymine in the cytosol. Thymidine phosphorylase (EC 2.4.2.2, 2.4.2.4), encoded by PNP1 [YLR209C].
- Guanine + H2O + H+ -> Ammonium + Xanthine in the cytosol. Guanine deaminase (EC 3.5.4.3), encoded by GUD1 [YDL238C].
- Phosphate + Xanthosine <-> Alpha-D-Ribose 1-phosphate + Xanthine in the cytosol. Purine-nucleoside phosphorylase (Xanthosine) (EC 2.4.2.-, 2.4.2.1), encoded by PNP1 [YLR209C].
- Adenosine + Phosphate <-> Adenine + Alpha-D-Ribose 1-phosphate in the cytosol. Purine-nucleoside phosphorylase (Adenosine) (EC 2.4.2.1), encoded by PNP1 [YLR209C].
- Adenine + 5-Phospho-alpha-D-ribose 1-diphosphate -> AMP + Diphosphate in the cytosol. Adenine phosphoribosyltransferase (EC 2.4.2.7, 2.4.2.8), encoded by APT1 [YML022W] or APT2 [YDR441C].
- Guanosine + Phosphate <-> Guanine + Alpha-D-Ribose 1-phosphate in the cytosol. Purine-nucleoside phosphorylase (Guanosine) (EC 2.4.2.1, 2.4.2.15), encoded by PNP1 [YLR209C].
- Guanine + 5-Phospho-alpha-D-ribose 1-diphosphate -> GMP + Diphosphate in the cytosol. Guanine phosphoribosyltransferase (EC 2.4.2.22, 2.4.2.7, 2.4.2.8), encoded by HPT1 [YDR399W].
- ATP + GMP <-> ADP + GDP in the cytosol. Guanylate kinase (GMP:ATP) (EC 2.7.4.8), encoded by GUK1 [YDR454C].
- GMP + H2O -> Guanosine + Phosphate in the cytosol. 5'-nucleotidase (GMP) (EC 3.1.3.5), no gene assigned.
- ATP + Guanosine -> ADP + GMP + H+ in the cytosol. Guanosine kinase (EC 2.7.1.73), no gene assigned.
- Phosphate + Uridine <-> Alpha-D-Ribose 1-phosphate + Uracil in the cytosol. Pyrimidine-nucleoside phosphorylase (uracil) (EC 2.4.2.2, 2.4.2.3), no gene assigned.
- 5-Phospho-alpha-D-ribose 1-diphosphate + Uracil -> Diphosphate + UMP in the cytosol. Uracil phosphoribosyltransferase (EC 2.4.2.9), encoded by FUR1 [YHR128W].
- H2O + UMP -> Phosphate + Uridine in the cytosol. 5'-nucleotidase (UMP) (EC 3.1.3.5), encoded by SDT1 [YGL224C].
- ATP + Uridine -> ADP + H+ + UMP in the cytosol. Uridine kinase  ATPUridine (EC 2.7.1.213, 2.7.1.48), encoded by URK1 [YNR012W].
- ATP + UMP <-> ADP + UDP in the cytosol. UMP kinase (EC 2.7.4.14, 2.7.4.22, 2.7.4.4), encoded by URA6 [YKL024C].
- GTP + Uridine -> GDP + H+ + UMP in the cytosol. Uridine kinase (GTP:Uridine) (EC 2.7.1.48), encoded by URK1 [YNR012W].
- 5-Phospho-alpha-D-ribose 1-diphosphate + Xanthine -> Diphosphate + Xanthosine 5'-phosphate in the cytosol. Xanthine phosphoribosyltransferase (EC 2.4.2.22, 2.4.2.8), encoded by XPT1 [YJR133W].
- H2O + Xanthosine 5'-phosphate -> Phosphate + Xanthosine in the cytosol. 5'-nucleotidase (XMP) (EC 3.1.3.5), no gene assigned.
- P1,P4-Bis(5'-adenosyl) tetraphosphate + H2O <-> 2 ADP + 2 H+ in the cytosol. Ap4A hydrolase (EC 3.6.1.41), encoded by HNT2 [YDR305C].
- ATP + 2 H2O -> AMP + 2 H+ + 2 Phosphate in the cytosol. ATP diphosphohydrolase (EC 3.6.1.5), encoded by YND1 [YER005W].
- CMP + H2O -> Cytosine + Alpha-D-Ribose 5-phosphate in the cytosol. CMP nucleosidase (EC 3.2.2.10), no gene assigned.
- Cytosine + H2O + H+ -> Ammonium + Uracil in the cytosol. Cytosine deaminase (EC 3.5.4.1), encoded by FCY1 [YPR062W].
- ATP + CMP <-> ADP + CDP in the cytosol. Cytidylate kinase (CMP) (EC 2.7.4.14, 2.7.4.25), no gene assigned.
- ATP + CDP <-> ADP + CTP in the cytosol. Nucleoside-diphosphate kinase (ATP:CDP) (EC 2.7.4.6), encoded by YNK1 [YKL067W].
- CTP + Reduced thioredoxin -> DCTP + H2O + Oxidized thioredoxin in the cytosol. Ribonucleoside triphosphate reductase  CTP (EC 1.17.4.2), encoded by TRX2 [YGR209C] or TRX1 [YLR043C].
- DCTP + H2O + H+ -> DUTP + Ammonium in the cytosol. DCTP deaminase (EC 3.5.4.13), encoded by DCD1 [YHR144C].
- DUTP + H2O -> DUMP + H+ + Diphosphate in the cytosol. DUTP diphosphatase (EC 3.6.1.-, 3.6.1.23, 3.6.1.9), encoded by DUT1 [YBR252W].
- DUMP + H2O -> Deoxyuridine + Phosphate in the cytosol. 5'-nucleotidase (dUMP) (EC 3.1.3.5, 3.1.3.89), no gene assigned.
- ATP + Deoxyuridine -> ADP + DUMP + H+ in the cytosol. Deoxyuridine kinase (ATP:Deoxyuridine) (EC 2.7.1.145, 2.7.1.21), no gene assigned.
- DUMP + 5,10-Methylenetetrahydrofolate -> 7,8-Dihydrofolate + DTMP in the cytosol. Thymidylate synthase (EC 2.1.1.45), encoded by CDC21 [YOR074C].
- ATP + DTMP <-> ADP + DTDP in the cytosol. DTMP kinase (EC 2.7.4.12, 2.7.4.13, 2.7.4.9), encoded by CDC8 [YJR057W].
- ATP + DTDP <-> ADP + DTTP in the cytosol. Nucleoside-diphosphate kinase (ATP:dTDP) (EC 2.7.4.6), encoded by YNK1 [YKL067W].
- DTMP + H2O -> Phosphate + Thymidine in the cytosol. 5'-nucleotidase (dTMP) (EC 3.1.3.35, 3.1.3.5, 3.1.3.89), no gene assigned.
- ATP + Thymidine -> ADP + DTMP + H+ in the cytosol. Thymidine kinase (ATP:thymidine) (EC 2.7.1.145, 2.7.1.21), no gene assigned.
- ATP + DUMP <-> ADP + DUDP in the cytosol. Uridylate kinase (dUMP) (EC 2.7.4.13, 2.7.4.4, 2.7.4.9), encoded by URA6 [YKL024C].
- ATP + DUDP <-> ADP + DUTP in the cytosol. Nucleoside-diphosphate kinase (ATP:dUDP) (EC 2.7.4.6), encoded by YNK1 [YKL067W].
- ATP + DCDP <-> ADP + DCTP in the cytosol. Nucleoside-diphosphate kinase (ATP:dCDP) (EC 2.7.4.6), encoded by YNK1 [YKL067W].
- CDP + Reduced thioredoxin -> DCDP + H2O + Oxidized thioredoxin in the cytosol. Ribonucleoside-diphosphate reductase (CDP) (EC 1.17.4.1), encoded by (RNR2 [YJL026W] and RNR1 [YER070W] and TRX1 [YLR043C]) or (RNR2 [YJL026W] and RNR1 [YER070W] and TRX2 [YGR209C]).
- ATP + DCMP <-> ADP + DCDP in the cytosol. Cytidylate kinase (dCMP) (EC 2.7.4.13, 2.7.4.14, 2.7.4.25), no gene assigned.
- ATP + DAMP <-> ADP + DADP in the cytosol. Deoxyadenylate kinase (EC 2.7.4.11, 2.7.4.13, 2.7.4.3), no gene assigned.
- ATP + DADP <-> ADP + DATP in the cytosol. Nucleoside-diphosphate kinase (ATP:dADP) (EC 2.7.4.6), encoded by YNK1 [YKL067W].
- GTP + 2 H2O -> GMP + 2 H+ + 2 Phosphate in the cytosol. GTP diphosphohydrolase (EC 3.6.1.5), encoded by YND1 [YER005W].
- ADP + H2O -> AMP + H+ + Phosphate in the cytosol. Nucleoside diphosphatase  ADP (EC 3.1.3, 3.1.3.2, 3.6.1.15), encoded by YND1 [YER005W].
- GDP + H2O -> GMP + H+ + Phosphate in the cytosol. Nucleoside diphosphatase  GDP (EC 3.6.1.42, 3.6.1.5, 3.6.1.6), encoded by YND1 [YER005W].
- GDP + H2O -> GMP + H+ + Phosphate in the golgi apparatus. Nucleoside diphosphatase  GDP   Golgi (EC 3.6.1.42, 3.6.1.5, 3.6.1.6), encoded by GDA1 [YEL042W].
- H2O + UDP -> H+ + Phosphate + UMP in the cytosol. Nucleoside diphosphatase  UDP (EC 3.1.3.2, 3.6.1.5, 3.6.1.6), encoded by YND1 [YER005W].
- ATP + GDP <-> ADP + GTP in the cytosol. Nucleoside-diphosphate kinase (ATP:GDP) (EC 2.7.4.6), encoded by YNK1 [YKL067W].
- ATP + UDP <-> ADP + UTP in the cytosol. Nucleoside-diphosphate kinase (ATP:UDP) (EC 2.7.4.6), encoded by YNK1 [YKL067W].
- Reduced thioredoxin + UTP -> DUTP + H2O + Oxidized thioredoxin in the cytosol. Ribonucleoside triphosphate reductase  UTP (EC 1.17.4.2), encoded by TRX1 [YLR043C] or TRX2 [YGR209C].
- 2 H2O + UTP -> 2 H+ + 2 Phosphate + UMP in the cytosol. UTP diphosphohydrolase (EC 3.6.1.5), encoded by YND1 [YER005W].
- ATP + H+ + Nicotinate D-ribonucleotide -> Deamino-NAD+ + Diphosphate in the cytosol. Nicotinate-nucleotide adenylyltransferase (EC 2.7.7.1, 2.7.7.18), encoded by NMA1 [YLR328W].
- DCMP + H2O -> Deoxycytidine + Phosphate in the cytosol. 5'-nucleotidase (dCMP) (EC 3.1.3.5, 3.1.3.89), no gene assigned.
- Deoxycytidine + H2O + H+ -> Deoxyuridine + Ammonium in the cytosol. Deoxycytidine deaminase (EC 3.5.4.5), encoded by CDD1 [YLR245C].
- CMP + H2O -> Cytidine + Phosphate in the cytosol. 5'-nucleotidase (CMP) (EC 3.1.3.5, 3.1.3.91), encoded by SDT1 [YGL224C].
- Cytidine + H2O + H+ -> Ammonium + Uridine in the cytosol. Cytidine deaminase (EC 3.5.4.5), encoded by CDD1 [YLR245C].
- Cytidine + GTP -> CMP + GDP + H+ in the cytosol. Cytidine kinase (GTP) (EC 2.7.1.213, 2.7.1.48), encoded by URK1 [YNR012W].
- DAMP + H2O -> Deoxyadenosine + Phosphate in the cytosol. 5'-nucleotidase (dAMP) (EC 3.1.3.5, 3.1.3.89), no gene assigned.
- Deoxyadenosine + H2O + H+ -> Deoxyinosine + Ammonium in the cytosol. Deoxyadenosine deaminase (EC 3.5.4.4), encoded by AAH1 [YNL141W].
- AMP + H2O -> Adenosine + Phosphate in the cytosol. 5'-nucleotidase (AMP) (EC 3.1.3.5), no gene assigned.
- Adenosine + H2O + H+ -> Inosine + Ammonium in the cytosol. Adenosine deaminase (EC 3.5.4.4), encoded by AAH1 [YNL141W].
- Adenosine + ATP -> ADP + AMP + H+ in the cytosol. Adenosine kinase (EC 2.7.1.20, 2.7.1.74), encoded by ADO1 [YJR105W].
- GTP + H2O -> GDP + H+ + Phosphate in the cytosol. Nucleoside-triphosphatase (GTP) (EC 3.6.1.15, 3.6.1.5, 3.6.5.1), no gene assigned.
- 3',5'-Cyclic GMP + H2O -> GMP + H+ in the cytosol. 3',5'-cyclic-nucleotide phosphodiesterase (EC 3.1.4.17, 3.1.4.35), encoded by PDE2 [YOR360C].
- ADP + Reduced thioredoxin -> DADP + H2O + Oxidized thioredoxin in the cytosol. Ribonucleoside-diphosphate reductase (ADP) (EC 1.17.4.1), encoded by (RNR2 [YJL026W] and RNR1 [YER070W] and TRX1 [YLR043C]) or (RNR2 [YJL026W] and RNR3 [YIL066C] and TRX1 [YLR043C]) or (RNR2 [YJL026W] and RNR3 [YIL066C] and TRX2 [YGR209C]) or (RNR2 [YJL026W] and RNR1 [YER070W] and TRX2 [YGR209C]).
- ADP + Reduced thioredoxin -> DADP + H2O + Oxidized thioredoxin in the nucleus. Ribonucleoside diphosphate reductase  nuclear (EC 1.17.4.1), encoded by (RNR4 [YGR180C] and RNR1 [YER070W] and TRX1 [YLR043C]) or (RNR3 [YIL066C] and RNR4 [YGR180C] and TRX1 [YLR043C]) or (RNR3 [YIL066C] and RNR4 [YGR180C] and TRX2 [YGR209C]) or (RNR4 [YGR180C] and RNR1 [YER070W] and TRX2 [YGR209C]).
- GDP + Reduced thioredoxin -> DGDP + H2O + Oxidized thioredoxin in the cytosol. Ribonucleoside-diphosphate reductase (GDP) (EC 1.17.4.1), encoded by (RNR2 [YJL026W] and RNR1 [YER070W] and TRX1 [YLR043C]) or (RNR2 [YJL026W] and RNR1 [YER070W] and TRX2 [YGR209C]).
- ATP + DGMP <-> ADP + DGDP in the cytosol. Deoxyguanylate kinase (dGMP:ATP) (EC 2.7.4.12, 2.7.4.13, 2.7.4.8), encoded by GUK1 [YDR454C].
- DGDP + H2O -> DGMP + H+ + Phosphate in the cytosol. Nucleoside diphosphatase  dGDP (EC 3.1.3.5, 3.6.1.6), no gene assigned.
- DGMP + H2O -> Deoxyguanosine + Phosphate in the cytosol. 5'-nucleotidase (dGMP) (EC 3.1.3.5, 3.1.3.89), no gene assigned.
- ATP + DGDP <-> ADP + DGTP in the cytosol. Nucleoside-diphosphate kinase (ATP:dGDP) (EC 2.7.4.6), encoded by YNK1 [YKL067W].
- DGTP + H2O -> DGDP + H+ + Phosphate in the cytosol. Nucleoside triphosphatase  dGTP (EC 3.6.1, 3.6.1.15), no gene assigned.
- GDP + Reduced thioredoxin -> DGDP + H2O + Oxidized thioredoxin in the nucleus. Ribonucleoside diphosphate reductase  GDP   nuclear (EC 1.17.4.1), encoded by (RNR4 [YGR180C] and RNR1 [YER070W] and TRX1 [YLR043C]) or (RNR4 [YGR180C] and RNR1 [YER070W] and TRX2 [YGR209C]).
- CDP + Reduced thioredoxin -> DCDP + H2O + Oxidized thioredoxin in the nucleus. Ribonucleoside diphosphate reductase  CDP   nuclear (EC 1.17.4.1), encoded by (RNR4 [YGR180C] and RNR1 [YER070W] and TRX1 [YLR043C]) or (RNR4 [YGR180C] and RNR1 [YER070W] and TRX2 [YGR209C]).
- Reduced thioredoxin + UDP -> DUDP + H2O + Oxidized thioredoxin in the cytosol. Ribonucleoside-diphosphate reductase (UDP) (EC 1.17.4.1), encoded by (RNR2 [YJL026W] and RNR1 [YER070W] and TRX1 [YLR043C]) or (RNR2 [YJL026W] and RNR1 [YER070W] and TRX2 [YGR209C]).
- Reduced thioredoxin + UDP -> DUDP + H2O + Oxidized thioredoxin in the nucleus. Ribonucleoside diphosphate reductase  UDP   nuclear (EC 1.17.4.1), encoded by (RNR4 [YGR180C] and RNR1 [YER070W] and TRX1 [YLR043C]) or (RNR4 [YGR180C] and RNR1 [YER070W] and TRX2 [YGR209C]).
- ATP + DUMP <-> ADP + DUDP in the nucleus. Uridylate kinase  dUMP   nuclear (EC 2.7.4.13, 2.7.4.4, 2.7.4.9), encoded by URA6 [YKL024C].
- ATP + Reduced thioredoxin -> DATP + H2O + Oxidized thioredoxin in the cytosol. Ribonucleoside triphosphate reductase  ATP (EC 1.17.4.2), encoded by TRX1 [YLR043C] or TRX2 [YGR209C].
- GTP + Reduced thioredoxin -> DGTP + H2O + Oxidized thioredoxin in the cytosol. Ribonucleoside triphosphate reductase  GTP (EC 1.17.4.2), encoded by TRX1 [YLR043C] or TRX2 [YGR209C].

Genes: AAH1, ADK1, ADK2, CYR1, ADO1, APT1, APT2, YBR284W, AMD1, YJL070C, HNT2, YND1, FCY1, CDD1, URK1, DCD1, GUK1, CDC8, PNP1, DUT1, GUD1, HPT1, GDA1, YNK1, NMA1, ISN1, SDT1, PDE2, PDE1, RNR2, RNR1, TRX1, RNR3, TRX2, RNR4, CDC21, URA6, FUR1, XPT1